Cardiolipin Biosynthesis CL(20:2(11Z,14Z)/20:4(5Z,8Z,11Z,14Z)/18:4(6Z,9Z,12Z,15Z)/18:2(9Z,12Z)) (PW341515)

Organism: Mus musculus
Category: Metabolic
Propagated by homology from PW251962

Description
Cardiolipin (CL) is an important component of the inner mitochondrial membrane where it constitutes about 20% of the total lipid composition. It is essential for the optimal function of numerous enzymes that are involved in mitochondrial energy metabolism (Wikipedia). Cardiolipin biosynthesis occurs mainly in the mitochondria, but there also exists an alternative synthesis route for CDP-diacylglycerol that takes place in the endoplasmic reticulum. This second route may supplement this pathway. All membrane-localized enzymes are coloured dark green in the image. First, dihydroxyacetone phosphate (or glycerone phosphate) from glycolysis is used by the cytosolic enzyme glycerol-3-phosphate dehydrogenase [NAD(+)] to synthesize sn-glycerol 3-phosphate. Second, the mitochondrial outer membrane enzyme glycerol-3-phosphate acyltransferase esterifies an acyl-group to the sn-1 position of sn-glycerol 3-phosphate to form 1-acyl-sn-glycerol 3-phosphate (lysophosphatidic acid or LPA). Third, the enzyme 1-acyl-sn-glycerol-3-phosphate acyltransferase converts LPA into phosphatidic acid (PA or 1,2-diacyl-sn-glycerol 3-phosphate) by esterifying an acyl-group to the sn-2 position of the glycerol backbone. PA is then transferred to the inner mitochondrial membrane to continue cardiolipin synthesis. Fourth, magnesium-dependent phosphatidate cytidylyltransferase catalyzes the conversion of PA into CDP-diacylglycerol. Fifth, CDP-diacylglycerol--glycerol-3-phosphate 3-phosphatidyltransferase synthesizes phosphatidylglycerophosphate (PGP). Sixth, phosphatidylglycerophosphatase and protein-tyrosine phosphatase dephosphorylates PGP to form phosphatidylglycerol (PG). Last, cardiolipin synthase catalyzes the synthesis of cardiolipin by transferring a phosphatidyl group from a second CDP-diacylglycerol to PG. It requires a divalent metal cation cofactor.

Reactions among these elements
1. Dihydroxyacetone phosphate + NADH => Glycerol 3-phosphate + NAD; enzyme: Glycerol-3-phosphate dehydrogenase [NAD(+)], cytoplasmic (Gpd1)
2. Eicosadienoyl-CoA + Glycerol 3-phosphate => Coenzyme A + LysoPA(20:2(11Z,14Z)/0:0); enzyme: Glycerol-3-phosphate acyltransferase (Gpam)
3. LysoPA(20:2(11Z,14Z)/0:0) + Arachidonyl-CoA => Coenzyme A + PA(20:2(11Z,14Z)/20:4(5Z,8Z,11Z,14Z)); enzyme: 1-Acyl-sn-glycerol-3-phosphate acyltransferase epsilon

Proteins
Glycerol-3-phosphate dehydrogenase [NAD(+)], cytoplasmic (Gpd1, P13707); Glycerol-3-phosphate dehydrogenase [NAD(+)], cytoplasmic (Gpd1, Q5DTS5); 1-Acyl-sn-glycerol-3-phosphate acyltransferase epsilon (Agpat5, Q9D1E8); 1-acyl-sn-glycerol-3-phosphate acyltransferase epsilon (Agpat5, Q8CGN6); Phosphatidate cytidylyltransferase 2 (Cds2, Q99L43); Phosphatidate cytidylyltransferase 2 (Cds2, Q6NSU1); CDP-diacylglycerol--glycerol-3-phosphate 3-phosphatidyltransferase, mitochondrial (Pgs1, Q8BHF7); CDP-diacylglycerol--glycerol-3-phosphate 3-phosphatidyltransferase, mitochondrial (Pgs1, Q8R4R7); Phosphatidylglycerophosphatase and protein-tyrosine phosphatase 1 (Ptpmt1, Q66GT5); Phosphatidylglycerophosphatase and protein-tyrosine phosphatase 1 (Ptpmt1, Q9D622); Glycerol-3-phosphate acyltransferase; Cardiolipin synthase

Genes in the diagram
Gpam, Crls1

Metabolites
Arachidonyl-CoA; Coenzyme A; Cytidine monophosphate; Cytidine triphosphate; Dihydroxyacetone phosphate; Eicosadienoyl-CoA; Glycerol 3-phosphate; Hydrogen Ion; LysoPA(20:2(11Z,14Z)/0:0); NAD; NADH; PA(20:2(11Z,14Z)/20:4(5Z,8Z,11Z,14Z)); PG(16:0/16:0); Phosphate; Pyrophosphate; Water